AGORA2 Acinetobacter calcoaceticus TG19593: Atrazine degradation
Organism: Acinetobacter calcoaceticus TG19593
4 reactions and 6 genes.

- Biuret + H2O <-> Allophanate + Ammonium in the cytosol. biuret amidohydrolase, encoded by B791_RS0111825 or WP_017391717.1 or B791_RS0110345 or def [WP_004795267.1].
- Biuret + H2O + H+ <-> CO2 + Ammonium + Urea in the cytosol. Biuret amidohydrolase, encoded by B791_RS0110345 or WP_017391717.1 or B791_RS0111825 or def [WP_004795267.1].
- H2O + H+ + Hydroxyatrazine <-> Ethylamine + N-Isopropylammelide in the cytosol. 4-(Ethylamino)-2-hydroxy-6-(isopropylamino)-1,3,5-triazine ethylaminohydrolase, encoded by WP_026056233.1 or B791_RS0116625.
- 2-Chloro-4-hydroxy-6-amino-1,3,5-triazine + H2O <-> Hydrochloric Acid + Ammelide in the cytosol. 4-(Ethylamino)-2-hydroxy-6-(isopropylamino)-1,3,5-triazine ethylaminohydrolase, encoded by B791_RS0116625 or WP_026056233.1.